A KEGG organism pathway
Organism: Micromonospora sp. SH-82 (Prokaryotes > Bacteria > Actinomycetota > Micromonospora)
Derived from the reference map by orthology, which does not show that the pathway is active here.
Only part of this genome's gene assignments is listed here.

## Genes
  eno (WHN02_08950): enolase 1/2/3 [K01689; EC 4.2.1.11]

Name of this pathway: Cytoskeleton in muscle cells - Micromonospora sp. SH-82
KEGG pathway micn04820
Class: Cellular Processes > Cell motility
